One subsystem of Generated by homology with MetaCyc database (JunGeng/Microbiota-D3), a genome-scale metabolic model of Alistipes shahii WAL 8301: 3 reactions and 6 genes.

- (S)-malate <-> fumarate + H2O in the system. fumarase;fumarate hydratase;fumarase C;fumarase A;fumarase B (EC 4.2.1.2), encoded by NQ492_RS09185 [WP_015547305.1].
- 2-oxoglutarate + CoA + 2 Oxidized-ferredoxins <-> CO2 + H+ + 2 Reduced-ferredoxins + succinyl-CoA in the system. 2-oxoglutarate synthase;2-oxoglutarate:acceptor oxidoreductase;2-oxoglutarate:ferredoxin oxidoreductase (EC 1.2.7.3), encoded by NQ492_RS12870 [WP_015545768.1] or NQ492_RS15940 [WP_015546221.1] or NQ492_RS15945 [WP_015546222.1] or NQ492_RS12875 [WP_044053912.1].
- (S)-malate + NAD+ <-> NADH + oxaloacetate + H+ in the system. malate dehydrogenase;malate dehydrogenase (NAD-linked);malate dehydrogenase (NAD) (EC 1.1.1.37), encoded by mdh [WP_022062254.1].

Subsystem: TCA cycle V (2-oxoglutarate:ferredoxin oxidoreductase)